Path2Models BMID000000140670: Reactions with no subsystem (part 4 of 6)
Organism: Salmonella gallinarum (strain 287/91 / NCTC 13346)
889 reactions and 585 genes.

reaction | equation | compartment | EC | gene rule | PMID
MNXR64017_i | H(+) + a cis,cis-delta15,33-3-oxo-C52:2-[acp] + NADPH <=> a cis,cis-delta15,33-3-hydroxy C52:2-[acp] + NADP(+) | intracellular | 1.1.1.100 | MetaCyc_GH9O_2325_MONOMER | -
MNXR23932_i | H(+) + a 3-oxo-stearoyl-[acp] + NADPH <=> a (R)-3-hydroxystearoyl-[acp] + NADP(+) | intracellular | 1.1.1.100 | MetaCyc_GH9O_2325_MONOMER | -
MNXR64080_i | H(+) + a cis-delta5-3-oxo-C24:1-[acp] + NADPH <=> a cis-delta5-3-hydroxyC24:1-[acp] + NADP(+) | intracellular | 1.1.1.100 | MetaCyc_GH9O_2325_MONOMER | -
MNXR64056_i | H(+) + a cis,cis-delta7,25-3-oxo-C44:2-[acp] + NADPH <=> a cis,cis-delta7,25-3-hydroxyC44:2-[acp] + NADP(+) | intracellular | 1.1.1.100 | MetaCyc_GH9O_2325_MONOMER | -
MNXR62742_i | H(+) + NADPH + a 3-oxo-docosapentaenoyl [acp] <=> NADP(+) + 3R-hydroxy-docosapentaenoyl [acp] | intracellular | 1.1.1.100 | MetaCyc_GH9O_2325_MONOMER | -
MNXR20969_i | H(+) + a 3-oxo-cis-Δ9-hexadecenoyl-[acp] + NADPH <=> a 3R-hydroxy cis Δ9-hexadecenoyl-[acp] + NADP(+) | intracellular | 1.1.1.100 | MetaCyc_GH9O_2325_MONOMER | -
MNXR20970_i | a 3R-hydroxy cis Δ9-hexadecenoyl-[acp] <=> a trans-Δ3-cis-Δ9-hexadecenoyl-[acp] + H2O | intracellular | 4.2.1.59 | - | -
MNXR20971_i | H(+) + a trans-Δ3-cis-Δ9-hexadecenoyl-[acp] + NADPH <=> NADP(+) + a palmitoleoyl-[acp] | intracellular | 1.3.1.10 | - | -
MNXR36778_i | a 3-oxo-cis-vaccenoyl-[acp] + CO(2) + holo-[acyl-carrier protein] <=> a palmitoleoyl-[acp] + a malonyl-[acp] | intracellular | 2.3.1.179 | MetaCyc_GH9O_590_MONOMER | -
MNXR37224_i | (KDO)2-(palmitoleoyl)-lipid IVA + holo-[acyl-carrier protein] <=> a palmitoleoyl-[acp] + (KDO)2-lipid IVA | intracellular | 2.3.1.- | - | -
MNXR37888_i | H2O + a palmitoleoyl-[acp] <=> H(+) + holo-[acyl-carrier protein] + palmitoleate | intracellular | 3.1.2.14 | - | -
MNXR64069_i | a cis,cis-delta7,25-C44:2-[acp] + a malonyl-[acp] <=> a cis,cis-delta9,27-3-oxo-C46:2-[acp] + CO(2) + holo-[acyl-carrier protein] | intracellular | 2.3.1.179 | MetaCyc_GH9O_590_MONOMER | -
MNXR64073_i | H(+) + a cis,cis-delta9,27-3-oxo-C46:2-[acp] + NADPH <=> a cis,cis-delta9,27-3-hydroxyC46:2-[acp] + NADP(+) | intracellular | 1.1.1.100 | MetaCyc_GH9O_2325_MONOMER | -
MNXR23864_i | H(+) + NADPH + a 3-oxo-hexanoyl-[acp] <=> an (R)-3-hydroxyhexanoyl-[acp] + NADP(+) | intracellular | 1.1.1.100 | MetaCyc_GH9O_2325_MONOMER | -
MNXR64086_i | H(+) + a cis-delta17-3-oxo-C36:1-[acp] + NADPH <=> a cis-delta17-3-hydroxyC36:1-[acp] + NADP(+) | intracellular | 1.1.1.100 | MetaCyc_GH9O_2325_MONOMER | -
MNXR62733_i | H(+) + NADPH + 3-oxo-eicosatrienoyl-CoA <=> NADP(+) + 3-hydroxy-eicosatrienoyl-CoA | intracellular | 1.1.1.100 | MetaCyc_GH9O_2325_MONOMER | -
MNXR23861_i | H(+) + NADPH + an acetoacetyl-[acp] <=> NADP(+) + a (R)-3-hydroxybutanoyl-[acp] | intracellular | 1.1.1.100 | MetaCyc_GH9O_2325_MONOMER | -
RXN0-7020 | 2,5-didehydro-D-gluconate + NADPH + H(+) <=> 2-dehydro-L-idonate + NADP(+) | intracellular | - | MetaCyc_GH9O_3352_MONOMER or MetaCyc_GH9O_3940_MONOMER | -
MNXR64075_i | H(+) + a cis,cis-delta11,23-3-oxo-C42:2-[acp] + NADPH <=> a cis,cis-delta11,23-3-hydroxyC42:2-[acp] + NADP(+) | intracellular | 1.1.1.100 | MetaCyc_GH9O_2325_MONOMER | -
MNXR23874_i | H(+) + NADPH + a 3-oxo-dodecanoyl-[acp] <=> a (R)-3-hydroxydodecanoyl-[acp] + NADP(+) | intracellular | 1.1.1.100 | MetaCyc_GH9O_2325_MONOMER | -
MNXR64058_i | H(+) + a cis,cis-delta5,17-3-oxo-C36:2-[acp] + NADPH <=> a cis,cis-delta5,17-3-hydroxyC36:2[acp] + NADP(+) | intracellular | 1.1.1.100 | MetaCyc_GH9O_2325_MONOMER | -
MNXR64025_i | H(+) + a cis,cis-delta17,35-3-oxo-C54:2-[acp] + NADPH <=> a cis,cis-delta17,35-3-hydroxyC54:2-[acp] + NADP(+) | intracellular | 1.1.1.100 | MetaCyc_GH9O_2325_MONOMER | -
MNXR23871_i | H(+) + NADPH + a 3-oxo-decanoyl-[acp] <=> NADP(+) + an (R)-3-hydroxydecanoyl-[acp] | intracellular | 1.1.1.100 | MetaCyc_GH9O_2325_MONOMER | -
MNXR20342_i | H2O + a trans-Δ2-decenoyl-[acp] <=> an (R)-3-hydroxydecanoyl-[acp] | intracellular | 4.2.1.59 | MetaCyc_GH9O_2488_MONOMER | -
MNXR63284_i | H(+) + NADPH + acetoacetyl-CoA <=> (R)-3-hydroxybutanoyl-CoA(4-) + NADP(+) | intracellular | 1.1.1.36 | MetaCyc_GH9O_2325_MONOMER | -
MNXR64037_i | H(+) + a cis,cis-delta9,21-3-oxo-C40:2-[acp] + NADPH <=> a cis,cis-delta9,21-3-hydroxyC40:2-[acp] + NADP(+) | intracellular | 1.1.1.100 | MetaCyc_GH9O_2325_MONOMER | -
MNXR23868_i | H(+) + NADPH + a 3-oxo-octanoyl-[acp] <=> a (R)-3-hydroxyoctanoyl-[acp] + NADP(+) | intracellular | 1.1.1.100 | MetaCyc_GH9O_2325_MONOMER | -
MNXR56780_i: hydrogen:NADP+ oxidoreductase | H(+) + NADPH <=> NADP(+) + H2 | intracellular | 1.12.1.2, 1.12.1.3 | MetaCyc_GH9O_1430_MONOMER or MetaCyc_GH9O_1431_MONOMER or MetaCyc_GH9O_3919_MONOMER or MetaCyc_GH9O_3920_MONOMER or MetaCyc_GH9O_3921_MONOMER or MetaCyc_GH9O_3922_MONOMER | -
MNXR62576_i | 2 H(+) + a reduced hydrogenase 3 <=> an oxidized hydrogenase 3 + H2 | intracellular | - | MetaCyc_GH9O_1430_MONOMER or MetaCyc_GH9O_1431_MONOMER or MetaCyc_GH9O_3919_MONOMER or MetaCyc_GH9O_3920_MONOMER or MetaCyc_GH9O_3921_MONOMER or MetaCyc_GH9O_3922_MONOMER | -
MNXR22038_i | H(+) + a reduced hydrogenase 3 + CO(2) <=> an oxidized hydrogenase 3 + formate | intracellular | - | - | -
MNXR2834_i: GTP 7,8-8,9-dihydrolase | H2O + GTP <=> H(+) + formate + 7,8-dihydroneopterin 3'-triphosphate(4-) | intracellular | 3.5.4.16 | MetaCyc_GH9O_818_MONOMER | -
MNXR20438_i | 7,8-dihydroneopterin 3'-triphosphate(4-) <=> 7,8-dihydromonapterin triphosphate | intracellular | 5.-.-.- | MetaCyc_GH9O_3991_MONOMER | -
MNXR63939_i | 3 H2O + 7,8-dihydromonapterin triphosphate <=> 2 H(+) + 7,8-dihydromonapterin + 3 phosphate | intracellular | - | - | -
MNXR62226_i | glycolaldehyde + 2-amino-6-(hydroxymethyl)-7,8-dihydropteridin-4-ol <=> 7,8-dihydromonapterin | intracellular | 4.1.2.25 | MetaCyc_GH9O_3991_MONOMER | -
MNXR63938_i | H(+) + NADPH + 7,8-dihydromonapterin <=> tetrahydromonapterin + NADP(+) | intracellular | 1.5.1.- | - | -
MNXR64011_i | H(+) + a cis,cis-delta13,31-3-oxo-C50:2-[acp] + NADPH <=> a cis,cis-delta13,31-3-hydroxy C50:2-[acp] + NADP(+) | intracellular | 1.1.1.100 | MetaCyc_GH9O_2325_MONOMER | -
MNXR23878_i | H(+) + NADPH + a 3-oxo-myristoyl-[acp] <=> NADP(+) + an (3R)-3-hydroxymyristoyl-[acp] | intracellular | 1.1.1.100 | MetaCyc_GH9O_2325_MONOMER | -
MNXR23879_i | H2O + a trans tetradec-2-enoyl-[acp] <=> an (3R)-3-hydroxymyristoyl-[acp] | intracellular | 4.2.1.59 | MetaCyc_GH9O_290_MONOMER | -
MNXR38093_i | H(+) + UDP-2,3-bis(3-hydroxytetradecanoyl)-D-glucosamine(2-) + holo-[acyl-carrier protein] <=> UDP-3-O-[(3R)-3-hydroxytetradecanoyl]-D-glucosamine(1-) + an (3R)-3-hydroxymyristoyl-[acp] | intracellular | 2.3.1.191 | MetaCyc_GH9O_288_MONOMER | -
MNXR64052_i | H(+) + a cis-delta7-3-oxo-C26:1-[acp] + NADPH <=> a cis-delta7-3-hydroxyC26:1-[acp] + NADP(+) | intracellular | 1.1.1.100 | MetaCyc_GH9O_2325_MONOMER | -
MNXR64065_i | H(+) + a cis,cis-delta15,27-3-oxo-C46:2-[acp] + NADPH <=> a cis,cis-delta15,27-3-hydroxyC46:2-[acp] + NADP(+) | intracellular | 1.1.1.100 | MetaCyc_GH9O_2325_MONOMER | -
MNXR64059_i | H(+) + a cis,cis-delta19,37-3-oxo-C56:2-[acp] + NADPH <=> a cis,cis-delta19,37-3-hydroxy-C56:2-[acp] + NADP(+) | intracellular | 1.1.1.100 | MetaCyc_GH9O_2325_MONOMER | -
MNXR64051_i | H(+) + a cis-delta15-3-oxo-C34:1-[acp] + NADPH <=> a cis-delta15-3-hydroxyC34:1-[acp] + NADP(+) | intracellular | 1.1.1.100 | MetaCyc_GH9O_2325_MONOMER | -
MNXR64039_i | H(+) + a cis-delta13-3-oxo-C32:1-[acp] + NADPH <=> a cis-delta13-3-hydroxyC32:1-[acp] + NADP(+) | intracellular | 1.1.1.100 | MetaCyc_GH9O_2325_MONOMER | -
MNXR23888_i | H(+) + a 3-oxo-petroslinoyl-[acp] + NADPH <=> a (R)-3-hydroxypetroselinoyl-[acp] + NADP(+) | intracellular | 1.1.1.100 | MetaCyc_GH9O_2325_MONOMER | -
MNXR21506_i | H(+) + a 3-oxo-glutaryl-[acp] methyl ester + NADPH <=> a 3R-hydroxyglutaryl-[acp] methyl ester + NADP(+) | intracellular | 1.1.1.100 | MetaCyc_GH9O_2325_MONOMER | -
MNXR21507_i | a 3R-hydroxyglutaryl-[acp] methyl ester <=> an enoylglutaryl-[acp] methyl ester + H2O | intracellular | 4.2.1.59 | - | -
MNXR62989_i | H(+) + NADPH + 3-oxo-docosapentaenoyl-CoA <=> NADP(+) + 3-hydroxy-docosapentaenoyl-CoA | intracellular | 1.1.1.100 | MetaCyc_GH9O_2325_MONOMER | -
MNXR19616_i | H(+) + NADPH + a 3-oxoacyl-[acp] <=> NADP(+) + a (3R)-3-hydroxyacyl-[acyl-carrier protein] | intracellular | 1.1.1.100 | MetaCyc_GH9O_2325_MONOMER | -
MNXR19611_i | H2O + a trans-2-enoyl-[acyl-carrier protein] <=> a (3R)-3-hydroxyacyl-[acyl-carrier protein] | intracellular | 4.2.1.59 | - | -
MNXR5632_i | H(+) + oxalatosuccinate(3-) + NADPH <=> D-threo-isocitrate(3-) + NADP(+) | intracellular | 1.1.1.-, 1.1.1.42 | MetaCyc_GH9O_2273_MONOMER | -
MNXR444_i | H2O + cis-aconitate(3-) <=> D-threo-isocitrate(3-) | intracellular | 4.2.1.3 | MetaCyc_GH9O_1536_MONOMER | -
RXN-14047 | citrate <=> D-threo-isocitrate(3-) | intracellular | - | MetaCyc_GH9O_196_MONOMER or MetaCyc_GH9O_1536_MONOMER | -
MNXR3069_i | D-threo-isocitrate(3-) + NADP(+) <=> CO(2) + 2-oxoglutarate + NADPH | intracellular | 1.1.1.42 | MetaCyc_GH9O_2273_MONOMER | -
MNXR3068_i | D-threo-isocitrate(3-) + NAD(+) <=> NADH(2-) + CO(2) + 2-oxoglutarate | intracellular | 1.1.1.286, 1.1.1.41 | MetaCyc_GH9O_2273_MONOMER | -
MNXR22886_i | H(+) + 3-methyl-2-oxobutanoate <=> CO(2) + isobutyraldehyde | intracellular | 4.1.1.72 | MetaCyc_GH9O_553_MONOMER | -
MNXR64082_i | a cis,cis-delta11,29-3-oxo-C48:2-[acp] + CO(2) + holo-[acyl-carrier protein] <=> a cis,cis-delta9,27-C46:2-[acp] + a malonyl-[acp] | intracellular | 2.3.1.179 | MetaCyc_GH9O_590_MONOMER | -
MNXR64071_i | a malonyl-[acp] + a cis,cis-delta19-37-C56:2-[acp] <=> a cis,cis-delta21,39-3-oxo-C58:2-[acp] + CO(2) + holo-[acyl-carrier protein] | intracellular | 2.3.1.179 | MetaCyc_GH9O_590_MONOMER | -
MNXR64088_i | a cis,cis-delta5,17-C36:2-[acp] + a malonyl-[acp] <=> a cis,cis-delta7,19-3-oxo-C38:2-[acp] + CO(2) + holo-[acyl-carrier protein] | intracellular | 2.3.1.179 | MetaCyc_GH9O_590_MONOMER | -
MNXR64048_i | a cis,cis-delta5,23-C42:2-[acp] + a malonyl-[acp] <=> a cis,cis-delta7,25-3-oxo-C44:2-[acp] + CO(2) + holo-[acyl-carrier protein] | intracellular | 2.3.1.179 | MetaCyc_GH9O_590_MONOMER | -
MNXR64076_i | a cis,cis-delta15,27-C46:2-[acp] + a malonyl-[acp] <=> a cis,cis-delta17,29-3-oxo-C48:2-[acp] + CO(2) + holo-[acyl-carrier protein] | intracellular | 2.3.1.179 | MetaCyc_GH9O_590_MONOMER | -
MNXR64010_i | a cis,cis-delta11,29-C48:2-[acp] + a malonyl-[acp] <=> a cis,cis-delta13,31-3-oxo-C50:2-[acp] + CO(2) + holo-[acyl-carrier protein] | intracellular | 2.3.1.179 | MetaCyc_GH9O_590_MONOMER | -
MNXR64023_i | a cis,cis-delta7,19-C38:2-[acp] + a malonyl-[acp] <=> a cis,cis-delta9,21-3-oxo-C40:2-[acp] + CO(2) + holo-[acyl-carrier protein] | intracellular | 2.3.1.179 | MetaCyc_GH9O_590_MONOMER | -
MNXR64055_i | a cis,cis-delta17,35-C54:2-[acp] + a malonyl-[acp] <=> a cis,cis-delta19,37-3-oxo-C56:2-[acp] + CO(2) + holo-[acyl-carrier protein] | intracellular | 2.3.1.179 | MetaCyc_GH9O_590_MONOMER | -
MNXR64087_i | a cis,cis-delta17,29-C48:2-[acp] + a malonyl-[acp] <=> a cis,cis-delta19,31-3-oxo-C50:2-[acp] + CO(2) + holo-[acyl-carrier protein] | intracellular | 2.3.1.179 | MetaCyc_GH9O_590_MONOMER | -
MNXR64060_i | a cis,cis-delta13,25-C44:2-[acp] + a malonyl-[acp] <=> a cis,cis-delta15,27-3-oxo-C46:2-[acp] + CO(2) + holo-[acyl-carrier protein] | intracellular | 2.3.1.179 | MetaCyc_GH9O_590_MONOMER | -
MNXR64046_i | a cis,cis-delta11,23-C42:2-[acp] + a malonyl-[acp] <=> a cis,cis-delta13,25-3-oxo-C44:2-[acp] + CO(2) + holo-[acyl-carrier protein] | intracellular | 2.3.1.179 | MetaCyc_GH9O_590_MONOMER | -
MNXR64030_i | a cis,cis-delta3,15-C34:2-[acp] + a malonyl-[acp] <=> a cis,cis-delta5,17-3-oxo-C36:2-[acp] + CO(2) + holo-[acyl-carrier protein] | intracellular | 2.3.1.179 | MetaCyc_GH9O_590_MONOMER | -
MNXR64090_i | a cis,cis-delta15,33-C52:2-[acp] + a malonyl-[acp] <=> a cis,cis-delta17,35-3-oxo-C54:2-[acp] + CO(2) + holo-[acyl-carrier protein] | intracellular | 2.3.1.179 | MetaCyc_GH9O_590_MONOMER | -
MNXR64081_i | a cis,cis-delta3,21-C40:2-[acp] + a malonyl-[acp] <=> a cis,cis-delta5,23-3-oxo-C42:2-[acp] + CO(2) + holo-[acyl-carrier protein] | intracellular | 2.3.1.179 | MetaCyc_GH9O_590_MONOMER | -
MNXR64070_i | a cis,cis-delta11,23-3-oxo-C42:2-[acp] + CO(2) + holo-[acyl-carrier protein] <=> a cis,cis-delta9,21-C40:2-[acp] + a malonyl-[acp] | intracellular | 2.3.1.179 | MetaCyc_GH9O_590_MONOMER | -
MNXR64016_i | a cis,cis-delta13,31-C50:2-[acp] + a malonyl-[acp] <=> a cis,cis-delta15,33-3-oxo-C52:2-[acp] + CO(2) + holo-[acyl-carrier protein] | intracellular | 2.3.1.179 | MetaCyc_GH9O_590_MONOMER | -
MNXR37885_i | CO(2) + a 3-oxo-palmitoyl-[acp] + holo-[acyl-carrier protein] <=> a myristoyl-[acp] + a malonyl-[acp] | intracellular | 2.3.1.41 | - | -
MNXR37201_i | holo-[acyl-carrier protein] + Kdo2-lipid A(6-) <=> (KDO)2-(lauroyl)-lipid IVA + a myristoyl-[acp] | intracellular | 2.3.1.- | MetaCyc_GH9O_1275_MONOMER | -
MNXR37202_i | (KDO)2-(palmitoleoyl-myristoyl)-lipid A + holo-[acyl-carrier protein] <=> a myristoyl-[acp] + (KDO)2-(palmitoleoyl)-lipid IVA | intracellular | 2.3.1.- | MetaCyc_GH9O_1275_MONOMER | -
MNXR62884_i | ATP + myristate + holo-[acyl-carrier protein] <=> diphosphate(3-) + AMP + a myristoyl-[acp] | intracellular | 6.2.1.20 | - | -
MNXR55353_i | diphosphate(3-) + (Z)-15-tetracosenoyl-CoA + AMP <=> CoA + ATP + nervonate | intracellular | 6.2.1.3 | MetaCyc_GH9O_1395_MONOMER | -
MNXR64141_i | diphosphate(3-) + AMP + a 3-methyl-branched 2,3,4-saturated fatty acyl-CoA <=> CoA + ATP + a 3-methyl-branched 2,3,4-saturated fatty acid | intracellular | 6.2.1.- | MetaCyc_GH9O_1395_MONOMER | -
MNXR2015_i | diphosphate(3-) + AMP + linoleoyl-CoA(4-) <=> CoA + linoleate + ATP | intracellular | 6.2.1.3 | MetaCyc_GH9O_1395_MONOMER | -
RXN66-483 | a 2-methyl branched 2,3,4-saturated fatty acid: + CoA + ATP <=> a 2-methyl branched 2,3,4-saturated fatty acyl-CoA: + diphosphate(3-) + AMP | intracellular | - | MetaCyc_GH9O_1395_MONOMER | -
MNXR62726_i | diphosphate(3-) + AMP + eicosapentaenoyl-CoA <=> CoA + all-cis-5,8,11,14,17-icosapentaenoate + ATP | intracellular | 6.2.1.3 | MetaCyc_GH9O_1395_MONOMER | -
MNXR55347_i | diphosphate(3-) + AMP + α-linolenoyl-CoA <=> CoA + ATP + alpha-linolenate | intracellular | 6.2.1.3 | MetaCyc_GH9O_1395_MONOMER | -
MNXR1994_i | caprate + CoA + ATP <=> diphosphate(3-) + AMP + decanoyl-CoA | intracellular | 6.2.1.3 | MetaCyc_GH9O_1395_MONOMER | -
MNXR63112_i | an oxidized electron-transfer flavoprotein + decanoyl-CoA <=> a reduced electron-transfer flavoprotein + trans-dec-2-enoyl-CoA | intracellular | 1.3.8.7 | MetaCyc_GH9O_1974_MONOMER or MetaCyc_GH9O_3286_MONOMER | -
MNXR62459_i | an oxidized electron-transfer flavoprotein + a medium-chain 2,3,4-saturated fatty acyl CoA <=> a reduced electron-transfer flavoprotein + a medium-chain trans-2,3-dehydroacyl-CoA | intracellular | 1.3.8.7 | MetaCyc_GH9O_1974_MONOMER or MetaCyc_GH9O_3286_MONOMER | -
MNXR61857_i | an oxidized electron-transfer flavoprotein + a 2,3,4-saturated fatty acyl CoA <=> a reduced electron-transfer flavoprotein + a trans-2-enoyl-CoA | intracellular | 1.3.8.- | MetaCyc_GH9O_1974_MONOMER or MetaCyc_GH9O_3286_MONOMER | -
MNXR20180_i | crotonoyl-CoA(4-) + a reduced electron-transfer flavoprotein <=> an oxidized electron-transfer flavoprotein + butanoyl-CoA | intracellular | 1.3.8.1 | - | -
MNXR63858_i | an oxidized electron-transfer flavoprotein + isovaleryl-CoA <=> a reduced electron-transfer flavoprotein + 3-methylcrotonyl-CoA | intracellular | 1.3.8.4 | MetaCyc_GH9O_5500_MONOMER | -
MNXR36760_i | an oxidized electron-transfer flavoprotein + 2-methylbutanoyl-CoA <=> a reduced electron-transfer flavoprotein + 2-methylbut-2-enoyl-CoA | intracellular | 1.3.8.5 | - | -
MNXR61623_i | acetoacetate + butanoyl-CoA <=> butyrate + acetoacetyl-CoA | intracellular | 2.8.3.9 | - | -
MNXR61851_i | CoA + acetoacetyl-CoA <=> 2 acetyl-CoA(4-) | intracellular | 2.3.1.9 | MetaCyc_GH9O_3749_MONOMER | -
MNXR63113_i | CoA + 3-oxodecanoyl-CoA <=> acetyl-CoA(4-) + octanoyl-CoA(4-) | intracellular | 2.3.1.16 | MetaCyc_GH9O_576_MONOMER or MetaCyc_GH9O_4928_MONOMER | -
MNXR61995_i | CoA + 3-oxo-fatty acyl-CoA(4-) <=> acetyl-CoA(4-) + a 2,3,4-saturated fatty acyl CoA | intracellular | 2.3.1.16 | MetaCyc_GH9O_576_MONOMER or MetaCyc_GH9O_4928_MONOMER | -
MNXR64197_i | H2O + a 2,3,4-saturated fatty acyl CoA <=> H(+) + CoA + a 2,3,4-saturated fatty acid | intracellular | 3.1.2.2 | - | -
MNXR61858_i | diphosphate(3-) + AMP + a 2,3,4-saturated fatty acyl CoA <=> CoA + ATP + a 2,3,4-saturated fatty acid | intracellular | 6.2.1.3 | MetaCyc_GH9O_1395_MONOMER | -
MNXR61853_i | CoA + a [methyl-Co(III) corrinoid Fe-S protein] + carbon monoxide <=> acetyl-CoA(4-) + a [Co(I) corrinoid Fe-S protein] | intracellular | 2.3.1.169 | MetaCyc_GH9O_5259_MONOMER | -
MNXR37180_i | CoA + 1-O-acetylmaltose <=> acetyl-CoA(4-) + beta-maltose | intracellular | 2.3.1.79 | MetaCyc_GH9O_3095_MONOMER | -
MNXR39720_i | H2O + alpha-maltotriose <=> beta-maltose + alpha-D-glucose | intracellular | 3.2.1.20 | MetaCyc_GH9O_3179_MONOMER or MetaCyc_GH9O_4967_MONOMER | -
MNXR61672_i | starch + H2O <=> glucose + beta-maltose | intracellular | 3.2.1.1 | MetaCyc_GH9O_4542_MONOMER | -
MNXR62565_i | starch + H2O <=> D-glucopyranose + linear maltodextrin + beta-maltose | intracellular | 3.2.1.- | MetaCyc_GH9O_4542_MONOMER | -
MNXR61690_i | alpha,alpha-trehalose + linear maltodextrin <=> a maltooligosyl-trehalose | intracellular | 3.2.1.141 | MetaCyc_GH9O_4542_MONOMER | -
MNXR61837_i | linear maltodextrin <=> a maltooligosyl-trehalose | intracellular | 5.4.99.15 | MetaCyc_GH9O_1737_MONOMER | -
MNXR62566_i | linear maltodextrin + alpha-D-glucose <=> linear maltodextrin + beta-maltose | intracellular | 2.4.1.25 | MetaCyc_GH9O_4362_MONOMER | -
MNXR63227_i | H2O + glycogen <=> linear maltodextrin | intracellular | 3.2.1.68 | MetaCyc_GH9O_1738_MONOMER | -
MNXR39733_i | beta-D-glucose + alpha-maltoheptaose <=> alpha-maltohexaose + beta-maltose | intracellular | - | MetaCyc_GH9O_4362_MONOMER | -
MNXR39730_i | beta-D-glucose + alpha-maltotetraose <=> alpha-maltotriose + beta-maltose | intracellular | 2.4.1.25 | MetaCyc_GH9O_4362_MONOMER | -
MNXR39737_i | alpha-maltotriose + alpha-D-glucose 1-phosphate(2-) <=> alpha-maltotetraose + phosphate | intracellular | 2.4.1.1 | MetaCyc_GH9O_4363_MONOMER | -
MNXR63884_i | H2O + limit dextrin <=> alpha-maltotetraose + a debranched limit dextrin | intracellular | 3.2.1.33 | MetaCyc_GH9O_4381_MONOMER | -
MNXR37839_i | alpha-D-glucose 1-phosphate(2-) <=> a debranched limit dextrin + phosphate | intracellular | 2.4.1.1 | MetaCyc_GH9O_4363_MONOMER | -
MNXR19762_i | beta-D-glucose + a debranched limit dextrin <=> a limit dextrin with short branches + H2O | intracellular | 3.2.1.33 | - | -
MNXR63669_i | limit dextrin <=> a limit dextrin with short branches | intracellular | 2.4.1.25 | MetaCyc_GH9O_4362_MONOMER | -
MNXR62592_i | alpha-maltotriose + glucan <=> D-glucopyranose + glucan | intracellular | 2.4.1.25 | MetaCyc_GH9O_4362_MONOMER | -
MNXR33042_i: D-Glucose-1-phosphate phosphohydrolase | H2O + alpha-D-glucose 1-phosphate(2-) <=> D-glucopyranose + phosphate | intracellular | 3.1.3.10 | MetaCyc_GH9O_2429_MONOMER | -
MNXR61962_i | D-glucopyranose <=> keto-D-fructose | intracellular | 5.3.1.5 | MetaCyc_GH9O_4536_MONOMER | -
MNXR24215_i | H2O + D-fructofuranose 1-phosphate(2-) <=> keto-D-fructose + phosphate | intracellular | 3.1.3.- | MetaCyc_GH9O_3497_MONOMER | -
MNXR37417_i | H(+) + ADP + beta-D-fructofuranose 6-phosphate(2-) <=> keto-D-fructose + ATP | intracellular | 2.7.1.4 | MetaCyc_GH9O_3190_MONOMER | -
MNXR61734_i | H2O + alpha-D-glucose <=> alpha-maltohexaose + alpha-D-glucose | intracellular | 3.2.1.1, 3.2.1.98 | MetaCyc_GH9O_4542_MONOMER | -
MNXR14493_i | H2O + alpha-maltose <=> 2 alpha-D-glucose | intracellular | 3.2.1.107, 3.2.1.20, 3.2.1.22, 3.2.1.48, 3.2.1.84 | MetaCyc_GH9O_4967_MONOMER | -
MNXR62020_i | H2O + alpha-D-glucose <=> alpha-D-glucose + alpha-D-glucose | intracellular | 3.2.1.20 | MetaCyc_GH9O_3179_MONOMER or MetaCyc_GH9O_4967_MONOMER | -
MNXR61869_i | H2O + alpha-D-glucose <=> alpha-maltopentaose + alpha-D-glucose | intracellular | 3.2.1.1 | MetaCyc_GH9O_1185_MONOMER or MetaCyc_GH9O_4542_MONOMER | -
MNXR13851_i | beta-D-glucose + alpha-D-glucose <=> alpha,alpha-trehalose + H2O | intracellular | 3.2.1.28 | MetaCyc_GH9O_1421_MONOMER or MetaCyc_GH9O_4461_MONOMER | -
MNXR63373_i | alpha-D-glucose <=> starch | intracellular | 2.4.1.18 | MetaCyc_GH9O_4382_MONOMER | -
MNXR22478_i | starch + H2O <=> a large-branched glucan | intracellular | 3.2.1.1 | MetaCyc_GH9O_4542_MONOMER | -
MNXR61970_i | alpha-D-glucose <=> glycogen | intracellular | 2.4.1.18 | MetaCyc_GH9O_4382_MONOMER | -
MNXR61973_i | limit dextrin + alpha-D-glucose 1-phosphate(2-) <=> glycogen + phosphate | intracellular | 2.4.1.1 | MetaCyc_GH9O_4378_MONOMER or MetaCyc_GH9O_4363_MONOMER | -
MNXR22897_i | glycogen <=> a glucosylated glycogenin | intracellular | 2.4.1.18 | MetaCyc_GH9O_4382_MONOMER | -
MNXR63367_i | a glucosylated glycogenin + UDP <=> a glucosylated glycogenin + UDP-D-glucose(2-) | intracellular | 2.4.1.11 | MetaCyc_GH9O_4379_MONOMER | -
MNXR61899_i | cellulose + UDP <=> cellulose + UDP-D-glucose(2-) | intracellular | 2.4.1.12 | MetaCyc_GH9O_4482_MONOMER or MetaCyc_GH9O_4484_MONOMER or MetaCyc_GH9O_4485_MONOMER | -
MNXR61898_i | GDP(2-) + a 1,4-β-D-glucan <=> cellulose + GDP-D-glucose | intracellular | 2.4.1.29 | MetaCyc_GH9O_4482_MONOMER or MetaCyc_GH9O_4485_MONOMER | -
MNXR49662_i | cellodextrin <=> cellulose + H2O | intracellular | 3.2.1.4 | MetaCyc_GH9O_4483_MONOMER | -
MNXR63881_i | H(+) + UDP + galactosyl-(glucosyl)3-(heptosyl)3-Kdo2-lipid A-bisphosphate <=> UDP-D-glucose(2-) + galactosyl-(glucosyl)2-(heptosyl)3-Kdo2-lipid A-bisphosphate | intracellular | 2.4.1.58 | MetaCyc_GH9O_4603_MONOMER | -
MNXR63880_i | H(+) + UDP + galactosyl-(glucosyl)2-(heptosyl)3-Kdo2-lipid A-bisphosphate <=> UDP-D-glucose(2-) + galactosyl-glucosyl-(heptosyl)3-Kdo2-lipid A-bisphosphate | intracellular | 2.4.1.73 | MetaCyc_GH9O_4604_MONOMER | -
MNXR63879_i | H(+) + UDP + galactosyl-glucosyl-(heptosyl)3-Kdo2-lipid A-bisphosphate <=> UDP-alpha-D-galactose + glucosyl-(heptosyl)3-Kdo2-lipid A-bisphosphate | intracellular | 2.4.1.44 | MetaCyc_GH9O_4605_MONOMER | -
MNXR37957_i | H(+) + ADP + glucosyl-(heptosyl)3-Kdo2-lipid A-bisphosphate <=> ATP + glucosyl-(heptosyl)3-Kdo2-lipid A-phosphate | intracellular | 2.7.1.- | MetaCyc_GH9O_4602_MONOMER | -
MNXR37956_i | H(+) + ADP + glucosyl-(heptosyl)3-Kdo2-lipid A-phosphate <=> ADP-L-glycero-beta-D-manno-heptose + glucosyl-(heptosyl)2-Kdo2-lipid A-phosphate | intracellular | 2.4.-.- | MetaCyc_GH9O_4609_MONOMER | -
MNXR37955_i | H(+) + ADP + glucosyl-(heptosyl)2-Kdo2-lipid A-phosphate <=> ATP + glucosyl-(heptosyl)2-Kdo2-lipid A | intracellular | 2.7.1.- | MetaCyc_GH9O_4607_MONOMER | -
MNXR63878_i | H(+) + UDP + glucosyl-(heptosyl)2-Kdo2-lipid A <=> UDP-D-glucose(2-) + (heptosyl)2-Kdo2-lipid A | intracellular | 2.4.1.- | MetaCyc_GH9O_4608_MONOMER | -
MNXR37951_i | H(+) + ADP + (heptosyl)2-Kdo2-lipid A <=> ADP-L-glycero-beta-D-manno-heptose + heptosyl-Kdo2-lipid A | intracellular | 2.-.-.- | MetaCyc_GH9O_4597_MONOMER or MetaCyc_GH9O_4598_MONOMER | -
MNXR37961_i | H(+) + ADP + lipid A-core <=> ADP-L-glycero-beta-D-manno-heptose + galactosyl-(glucosyl)3-(heptosyl)3-Kdo2-lipid A-bisphosphate | intracellular | 2.4.-.- | - | -
MNXR37953_i | 2 H(+) + ADP-L-glycero-beta-D-manno-heptose + Kdo2-lipid A(6-) <=> ADP + heptosyl-Kdo2-lipid A | intracellular | 2.4.-.- | MetaCyc_GH9O_4598_MONOMER | -
MNXR61972_i | ADP + alpha-D-glucose <=> ADP-D-glucose + alpha-D-glucose | intracellular | 2.4.1.21 | MetaCyc_GH9O_4379_MONOMER | -
MNXR22483_i | a long-linear glucan + alpha-D-glucose <=> a short glucan | intracellular | 2.4.1.25 | MetaCyc_GH9O_4362_MONOMER | -
MNXR22480_i | H2O + a long-linear glucan <=> a short glucan | intracellular | 3.2.1.1 | MetaCyc_GH9O_4542_MONOMER | -
MNXR24111_i | CoA + a [pyruvate dehydrogenase E2 protein] N6-S-acetyldihydrolipoyl-L-lysine <=> a [pyruvate dehydrogenase E2 protein] N6-dihydrolipoyl-L-lysine + acetyl-CoA(4-) | intracellular | 2.3.1.12 | MetaCyc_GH9O_188_MONOMER or MetaCyc_GH9O_189_MONOMER or MetaCyc_GH9O_2586_MONOMER | -
MNXR24110_i | H(+) + NADH(2-) + a [pyruvate dehydrogenase E2 protein] N6-lipoyl-L-lysine <=> a [pyruvate dehydrogenase E2 protein] N6-dihydrolipoyl-L-lysine + NAD(+) | intracellular | 1.8.1.4 | MetaCyc_GH9O_188_MONOMER or MetaCyc_GH9O_191_MONOMER or MetaCyc_GH9O_2586_MONOMER | -
MNXR8037_i: fluoroacetaldehyde:NAD+ oxidoreductase | H2O + fluoroacetaldehyde + NAD(+) <=> 2 H(+) + NADH(2-) + fluoroacetate | intracellular | 1.2.1.69 | - | -
MNXR37188_i | H(+) + NADH(2-) + keto-D-fructuronate <=> D-mannonate + NAD(+) | intracellular | 1.1.1.57 | MetaCyc_GH9O_3906_MONOMER | -
MNXR21032_i | H(+) + NADH(2-) + (5-hydroxyindol-3-yl)acetaldehyde <=> NAD(+) + 5-hydroxytryptophol | intracellular | 1.1.1.1 | MetaCyc_GH9O_1491_MONOMER or MetaCyc_GH9O_1728_MONOMER or MetaCyc_GH9O_2684_MONOMER | -
MNXR4977_i | H(+) + NADH(2-) + D-tagaturonate <=> D-altronate + NAD(+) | intracellular | 1.1.1.58 | MetaCyc_GH9O_3906_MONOMER | -
MNXR5767_i | H(+) + NADH(2-) + oxalatosuccinate(3-) <=> D-threo-isocitrate(3-) + NAD(+) | intracellular | 1.1.1.-, 1.1.1.41 | MetaCyc_GH9O_2273_MONOMER | -
MNXR37261_i | H2O + NAD(+) + precorrin-3B <=> H(+) + NADH(2-) + precorrin-3A(7-) + dioxygen | intracellular | 1.14.13.83 | - | -
MNXR22349_i | NADH(2-) + H2O <=> (6R)-6beta-hydroxy-1,4,5,6-tetrahydronicotinamide adenine dinucleotide | intracellular | - | - | -
MNXR1516_i: R04049 | H(+) + NADH(2-) + 3-dehydro-2-deoxy-D-gluconate <=> 2-deoxy-D-gluconate + NAD(+) | intracellular | 1.1.1.125 | MetaCyc_GH9O_3746_MONOMER | -
RXN-13854 | NH4(+) + 2 H2O + 3 NAD(+) <=> nitrite + 3 NADH(2-) + 4 H(+) | intracellular | - | MetaCyc_GH9O_4314_MONOMER | -
MNXR22348_i | NADH(2-) + H2O <=> (6S)-6beta-hydroxy-1,4,5,6-tetrahydronicotinamide adenine dinucleotide | intracellular | - | - | -
MNXR9877_i | 2 H(+) + AMP + NMNH <=> NADH(2-) + H2O | intracellular | 3.6.1.18, 3.6.1.22, 3.6.1.9 | MetaCyc_GH9O_5145_MONOMER | -
RXN-13909 | q-10-formyldihydrofolate: C20H19N7O7 + NADH(2-) + H(+) <=> 10-formyltetrahydrofolate(2-) + NAD(+) | intracellular | - | MetaCyc_GH9O_2979_MONOMER | -
MNXR62026_i | (6S)-5,6,7,8-tetrahydrofolate + N-formylmethionyl-tRNA(fMet) <=> 10-formyltetrahydrofolate(2-) + L-methionyl-tRNA(fMet) | intracellular | 2.1.2.9 | MetaCyc_GH9O_4239_MONOMER | -
MNXR37719_i | 5,6,7,8-tetrahydrobiopterin + NAD(+) <=> H(+) + NADH(2-) + 7,8-dihydrobiopterin | intracellular | 1.5.1.- | MetaCyc_GH9O_2979_MONOMER | -
MNXR37718_i | 4a-hydroxytetrahydrobiopterin <=> H2O + 7,8-dihydrobiopterin | intracellular | 4.2.1.96 | - | -
MNXR2968_i: L-Histidinol:NAD+ oxidoreductase | 3 H(+) + 2 NADH(2-) + L-histidine zwitterion <=> L-histidinol(1+) + H2O + 2 NAD(+) | intracellular | 1.1.1.23 | MetaCyc_GH9O_959_MONOMER | -
MNXR645_i: (S)-Propane-1,2-diol:NAD+ oxidoreductase | H(+) + NADH(2-) + (S)-lactaldehyde <=> (S)-propane-1,2-diol + NAD(+) | intracellular | 1.1.1.77 | MetaCyc_GH9O_3690_MONOMER | -